Phosphatidylcholine Biosynthesis PC(18:4(6Z,9Z,12Z,15Z)/22:5(4Z,7Z,10Z,13Z,16Z)) (SMP0087020, PW088039)

Organism: Rattus norvegicus
Category: Metabolite Pathway / Metabolic
Propagated by homology from PW015429

Description:
Phosphatidylcholines (PC) are a class of phospholipids that incorporate a phosphocholine headgroup into a diacylglycerol backbone. They are the most abundant phospholipid in eukaryotic cell membranes and has both structural and signalling roles. In eukaryotes, there exist two phosphatidylcholine biosynthesis pathways: the Kennedy pathway and the methylation pathway. The Kennedy pathway begins with the direct phosphorylation of free choline into phosphocholine followed by conversion into CDP-choline and subsequently phosphatidylcholine. It is the major synthesis route in animals. The methylation pathway involves the 3 successive methylations of phosphatidylethanolamine to form phosphatidylcholine. The first reaction of the Kennedy pathway involves the cytosol-localized enzyme choline/ethanolamine kinase catalyzing the conversion of choline into phosphocholine. Second, choline-phosphate cytidylyltransferase, localized to the endoplasmic reticulum membrane, catalyzes the conversion of phosphocholine to CDP-choline. Last, choline/ethanolaminephosphotransferase catalyzes phosphatidylcholine biosynthesis from CDP-choline. It requires either magnesium or manganese ions as cofactors. A parallel Kennedy pathway forms phosphatidylethanolamine from ethanolamine - the only difference being a different enzyme, ethanolamine-phosphate cytidylyltransferase, catalyzing the second step. Phosphatidylethanolamine is also synthesized from phosphatidylserine in the mitochondrial membrane by phosphatidylserine decarboxylase. Phosphatidylethanolamine funnels into the methylation pathway in which phosphatidylethanolamine N-methyltransferase (PEMT) then catalyzes three sequential N-methylation steps to convert phosphatidylethanolamine to phosphatidylcholine. PEMT uses S-adenosyl-L-methionine as a methyl donor.

Proteins:
Phosphatidylethanolamine N-methyltransferase (Pemt, Q08388); Phosphatidylserine decarboxylase proenzyme, mitochondrial (Pisd, D3ZAW2); Choline-phosphate cytidylyltransferase A (Pcyt1a, P19836); Ethanolamine-phosphate cytidylyltransferase (Pcyt2, O88637); Choline kinase alpha (Chka, Q01134); Cholinephosphotransferase 1 (Chpt1, Q66H21)

Metabolites:
Adenosine diphosphate; Adenosine triphosphate; CDP-Choline; CDP-Ethanolamine; Carbon dioxide; Choline; Cytidine monophosphate; Cytidine triphosphate; DG(18:4(6Z,9Z,12Z,15Z)/22:5(4Z,7Z,10Z,13Z,16Z)/0:0); Ethanolamine; Hydrogen Ion; O-Phosphoethanolamine; PC(18:4(6Z,9Z,12Z,15Z)/22:5(4Z,7Z,10Z,13Z,16Z)); PE(18:4(6Z,9Z,12Z,15Z)/22:5(4Z,7Z,10Z,13Z,16Z)); PE-NMe(18:4(6Z,9Z,12Z,15Z)/22:5(4Z,7Z,10Z,13Z,16Z)); PE-NMe2(18:4(6Z,9Z,12Z,15Z)/22:5(4Z,7Z,10Z,13Z,16Z)); PS(18:4(6Z,9Z,12Z,15Z)/22:5(4Z,7Z,10Z,13Z,16Z)); Phosphorylcholine; Pyrophosphate; S-Adenosylhomocysteine; S-Adenosylmethionine

Reactions:
1. PS(18:4(6Z,9Z,12Z,15Z)/22:5(4Z,7Z,10Z,13Z,16Z)) => PE(18:4(6Z,9Z,12Z,15Z)/22:5(4Z,7Z,10Z,13Z,16Z)) + Carbon dioxide; catalysed by Phosphatidylserine decarboxylase proenzyme, mitochondrial (Pisd)
2. Transport: PE(18:4(6Z,9Z,12Z,15Z)/22:5(4Z,7Z,10Z,13Z,16Z)) [Endoplasmic Reticulum Membrane] => PE(18:4(6Z,9Z,12Z,15Z)/22:5(4Z,7Z,10Z,13Z,16Z)) [Mitochondrial membrane]
3. Transport: PE(18:4(6Z,9Z,12Z,15Z)/22:5(4Z,7Z,10Z,13Z,16Z)) [Mitochondrial Inner Membrane] => PE(18:4(6Z,9Z,12Z,15Z)/22:5(4Z,7Z,10Z,13Z,16Z)) [Mitochondrial membrane]
4. PE(18:4(6Z,9Z,12Z,15Z)/22:5(4Z,7Z,10Z,13Z,16Z)) + S-Adenosylmethionine => S-Adenosylhomocysteine + PE-NMe(18:4(6Z,9Z,12Z,15Z)/22:5(4Z,7Z,10Z,13Z,16Z)); catalysed by Phosphatidylethanolamine N-methyltransferase (Pemt)
5. PE-NMe(18:4(6Z,9Z,12Z,15Z)/22:5(4Z,7Z,10Z,13Z,16Z)) + S-Adenosylmethionine => S-Adenosylhomocysteine + PE-NMe2(18:4(6Z,9Z,12Z,15Z)/22:5(4Z,7Z,10Z,13Z,16Z)); catalysed by Phosphatidylethanolamine N-methyltransferase (Pemt); EC 2.1.1.71
6. S-Adenosylmethionine + PE-NMe2(18:4(6Z,9Z,12Z,15Z)/22:5(4Z,7Z,10Z,13Z,16Z)) => PC(18:4(6Z,9Z,12Z,15Z)/22:5(4Z,7Z,10Z,13Z,16Z)) + S-Adenosylhomocysteine; catalysed by Phosphatidylethanolamine N-methyltransferase (Pemt); EC 2.1.1.71
7. Transport: PC(18:4(6Z,9Z,12Z,15Z)/22:5(4Z,7Z,10Z,13Z,16Z)) [Endoplasmic Reticulum Membrane] => PC(18:4(6Z,9Z,12Z,15Z)/22:5(4Z,7Z,10Z,13Z,16Z)) [Mitochondrial membrane]
8. Ethanolamine + Adenosine triphosphate => Adenosine diphosphate + Hydrogen Ion + O-Phosphoethanolamine; catalysed by Choline/ethanolamine kinase (Chka); EC 2.7.1.82
9. Cytidine triphosphate + O-Phosphoethanolamine => CDP-Ethanolamine + Pyrophosphate; catalysed by Ethanolamine-phosphate cytidylyltransferase (Pcyt2); EC 2.7.7.14
10. CDP-Ethanolamine + DG(18:4(6Z,9Z,12Z,15Z)/22:5(4Z,7Z,10Z,13Z,16Z)/0:0) => Cytidine monophosphate + PE(18:4(6Z,9Z,12Z,15Z)/22:5(4Z,7Z,10Z,13Z,16Z)); catalysed by Cholinephosphotransferase 1 (Chpt1)
11. Choline + Adenosine triphosphate => Adenosine diphosphate + Phosphorylcholine; catalysed by Choline/ethanolamine kinase (Chka)
12. Cytidine triphosphate + Phosphorylcholine => CDP-Choline + Pyrophosphate; catalysed by Choline-phosphate cytidylyltransferase (Pcyt1a); EC 2.7.7.15
13. CDP-Choline + DG(18:4(6Z,9Z,12Z,15Z)/22:5(4Z,7Z,10Z,13Z,16Z)/0:0) => Cytidine monophosphate + PC(18:4(6Z,9Z,12Z,15Z)/22:5(4Z,7Z,10Z,13Z,16Z)) + Hydrogen Ion; catalysed by Cholinephosphotransferase 1 (Chpt1)

References:
PMID 10493918, PMID 15489334, PMID 22673903, PMID 2166941, PMID 8381041